GCA_003479805.1 (dienerlab/2026_strain_course): Exchange and demand reactions
Organism: an organism or community that the file does not name
141 reactions.

Boundary reactions, extracellular space, both ways: Phosphate; L-Glutamate; D-Glucose; Heme; Mn2+; Zn2+; L-Lysine; L-Aspartate; L-Arginine; L-Glutamine; Ornithine; D-Ribose; L-Leucine; Galactose; L-Histidine; L-Proline; Co2+; Xylose; L-Valine; L-Threonine; L-Arabinose; Ni2+; Thiamin; L-Isoleucine; fe3; H+; Uracil; Cytidine; Guanosine; L-Alanine; Na+; Riboflavin; NH3; Pyruvate; N-Acetyl-D-glucosamine; Acetate; Ca2+; CELB; Cu2+; Fe2+; D-Fructose; GLUM; Glycerol; K+; L-Lactate; Maltose; D-Mannose; Melibiose; L-Rhamnose; Sucrose; L-Fucose; L-Asparagine; Cl-; D-Lactate; Mg; D-Arabinose; Glycine; LACT; L-Serine; H2O; CO2; O2; Urea; Acetaldehyde; Ethanol; Formaldehyde; H2S; H2; indol; Molybdate; Nitrous oxide; Methanol; AMP; Succinate; GSH; Formate; Sulfate; L-Methionine; L-Tryptophan; L-Tyrosine; Nitrite; Glycerol-3-phosphate; Fumarate; Putrescine; Oxalate; Adenosine; Pyridoxal; Chorismate; GLCN; Inosine; Spermidine; XAN; D-Mannitol; Folate; meso-2,6-Diaminopimelate; Siroheme; PAN; Phenylalanine; Menaquinone 7; 1,2-Diacyl-sn-glycerol dioctadecanoyl.
Boundary reactions, extracellular space, leaves the system: L-Cysteine; Glycolate; Cd2+; L-Inositol; Puromycin; Salicin; Xanthosine; Hg2+; Pb; Clavulanate; Cellulose-e0; Xylan-b-1-4-e0; 5-Methylthio-D-ribose; Propionate; (R)-1,2-Propanediol; 1,2-Propanediol; HCN; DMSO; Methyl sulfide; D-Glyceraldehyde; H2O2; NO; Propanal; (CH3)3NO; MTTL; Methane; CO; N2; hn; n-Butanol; Acetone; 1,3-Propanediol; Skatole; Butyrate; N-Acetyl-D-chondrosamine; L-Phenylalanine; Ribitol; NAD; Amylotriose.
Boundary reactions, cytosol, leaves the system: p-Cresol; Biomass.